# De Novo Triacylglycerol Biosynthesis TG(24:0/18:4(6Z,9Z,12Z,15Z)/24:0) (SMP0020534, PW021409)

Organism: Homo sapiens
Category: Metabolic

## Description
A triglyceride (TG, triacylglycerol, TAG, or triacylglyceride) is an ester derived from glycerol and three fatty acids. Triglycerides are the main constituents of body fat in humans and other animals, as well as vegetable fat. They are also present in the blood to enable the bidirectional transference of adipose fat and blood glucose from the liver, and are a major component of human skin oils. (Wikipedia) De novo biosynthesis of triglycerides is also known as the phosphatidic acid pathway, and it is mainly associated with the liver and adipose tissue. All membrane-localized enzymes are coloured dark green in the image. First, dihydroxyacetone phosphate (or glycerone phosphate) from glycolysis is used by the cytosolic enzyme glycerol-3-phosphate dehydrogenase [NAD(+)] to synthesize sn-glycerol 3-phosphate. Second, the mitochondrial outer membrane enzyme glycerol-3-phosphate acyltransferase esterifies an acyl-group to the sn-1 position of sn-glycerol 3-phosphate to form 1-acyl-sn-glycerol 3-phosphate (lysophosphatidic acid or LPA). The next three steps are localized to the endoplasmic reticulum membrane. The enzyme 1-acyl-sn-glycerol-3-phosphate acyltransferase converts LPA into phosphatidic acid (1,2-diacyl-sn-glycerol 3-phosphate) by esterifying an acyl-group to the sn-2 position of the glycerol backbone. Next, magnesium-dependent phosphatidate phosphatase catalyzes the conversion of phosphatidic acid into diacylglycerol. Last, the enzyme diacylglycerol O-acyltransferase synthesizes triacylglycerol from diacylglycerol and a fatty acyl-CoA.

## Steps
1. NADH + Dihydroxyacetone phosphate + Hydrogen Ion => NAD + Glycerol 3-phosphate; catalyst: Glycerol-3-phosphate dehydrogenase [NAD(+)], cytoplasmic (GPD1)
2. Tetracosanoyl-CoA + Glycerol 3-phosphate => Coenzyme A + LPA(24:0/0:0); catalyst: Glycerol-3-phosphate acyltransferase 1, mitochondrial (GPAM)
3. LPA(24:0/0:0) + Stearidonoyl-CoA => Coenzyme A + PA(24:0/18:4(6Z,9Z,12Z,15Z)); catalyst: 1-acyl-sn-glycerol-3-phosphate acyltransferase alpha (AGPAT1)
4. Water + PA(24:0/18:4(6Z,9Z,12Z,15Z)) => DG(24:0/18:4(6Z,9Z,12Z,15Z)/0:0) + Phosphate; catalyst: Phosphatidate phosphatase LPIN1 (LPIN1)
5. Tetracosanoyl-CoA + DG(24:0/18:4(6Z,9Z,12Z,15Z)/0:0) => Coenzyme A + TG(24:0/18:4(6Z,9Z,12Z,15Z)/24:0); catalyst: Diacylglycerol O-acyltransferase 1 (DGAT1)

## Linked pathways
Glycolysis via Dihydroxyacetone phosphate

## Proteins
Glycerol-3-phosphate acyltransferase 1, mitochondrial (GPAM, Q9HCL2); Glycerol-3-phosphate dehydrogenase [NAD(+)], cytoplasmic (GPD1, P21695); 1-acyl-sn-glycerol-3-phosphate acyltransferase alpha (AGPAT1, Q99943); Diacylglycerol O-acyltransferase 1 (DGAT1, O75907); Phosphatidate phosphatase LPIN1 (LPIN1, Q14693)

## Metabolites
Coenzyme A; DG(24:0/18:4(6Z,9Z,12Z,15Z)/0:0); Dihydroxyacetone phosphate; Glycerol 3-phosphate; Hydrogen Ion; LPA(24:0/0:0); NAD; NADH; PA(24:0/18:4(6Z,9Z,12Z,15Z)); Phosphate; Stearidonoyl-CoA; TG(24:0/18:4(6Z,9Z,12Z,15Z)/24:0); Tetracosanoyl-CoA; Water

## References
PMID 18238778, PMID 21873652, PMID 16214399, PMID 8944226, PMID 24549054, PMID 7772607, PMID 14702039, PMID 17974005